One subsystem of blankName (saracardoso/Metabolic_Models), a genome-scale metabolic model of Homo sapiens: 52 reactions and 48 genes.

1. MAR03747, EC 2.6.1.42
   AKG + valine → 3-methyl-2-oxobutyrate + glutamate  (cytosol)
   Genes: BCAT1

2. Formation of 2-Hydroxy-Isovalerate, EC 1.1.1.27
   3-methyl-2-oxobutyrate + H+ + NADH ⇌ NAD+ + 2-Hydroxy-Isovalerate  (cytosol)
   Genes: (LDHB and LDHA) or LDHB or LDHA or UEVLD or LDHC or LDHAL6A or LDHAL6B
   Evidence: PMID 1429566

3. MAR03777, EC 2.6.1.42
   AKG + isoleucine → 2-oxo-3-methylvalerate + glutamate  (cytosol)
   Genes: BCAT1

4. Formation of 2-Hydroxy-3-Methyl-Valerate, EC 1.1.1.27
   2-oxo-3-methylvalerate + H+ + NADH → NAD+ + 2-Hydroxy-3-Methyl-Valerate  (cytosol)
   Genes: (LDHB and LDHA) or LDHB or LDHA or UEVLD or LDHC or LDHAL6A or LDHAL6B
   Evidence: PMID 1429566 Closed in the default model.

5. MAR04797, EC 1.2.1.3
   2-methyl-3-oxopropanoate + H2O + NAD+ → 2 H+ + methylmalonate + NADH  (cytosol)
   Genes: ALDH3A2 or ALDH2 or ALDH1B1 or ALDH9A1 or ALDH7A1
   Evidence: PMID 10947204, 10989432, 1527093, 16683190, 8120000, 8155713, 8634152, 9787093 Closed in the default model.

6. MAR06923, EC 2.6.1.42, 2.6.1.6
   AKG + leucine → 4-methyl-2-oxopentanoate + glutamate  (cytosol)
   Genes: BCAT1

7. MAR06924, EC 1.13.11.-
   4-methyl-2-oxopentanoate + O2 → beta-hydroxy-beta-methylbutyrate + CO2  (cytosol)
   Genes: ALOXE3 or ALOX12B or IDO2
   Evidence: PMID 11027593, 11027593, 11027593, 11027593

8. MAR03769, EC 1.3.8.4
   3-methylcrotonyl-CoA + ubiquinol ⇌ isovaleryl-CoA + ubiquinone  (mitochondria)
   Genes: IVD
   Evidence: PMID 3597357, 9214289

9. MAR03773, EC 6.4.1.4
   3-methylcrotonyl-CoA + ATP + HCO3- → 3-methylglutaconyl-CoA + ADP + H+ + Pi  (mitochondria)
   Genes: MCCC1 and MCCC2
   Evidence: PMID 11401427

10. MAR03775, EC 4.2.1.18
   3-methylglutaconyl-CoA + H2O ⇌ HMG-CoA  (mitochondria)
   Genes: AUH
   Evidence: PMID 3071703

11. Formation of 3-Methyl-Glutaconate
   3-methylglutaconyl-CoA + H2O → CoA + H+ + 3-Methyl-Glutaconate  (mitochondria)
   Evidence: PMID 7603789 Closed in the default model.

12. MAR03790, EC 1.2.3.1
   2-methyl-3-oxopropanoate + H2O + O2 → H+ + H2O2 + methylmalonate  (cytosol)
   Genes: AOX1
   Evidence: PMID 11569919, 16143537

13. Glycine N-Acyltransferase, Phenylacetate, EC 2.3.1.13
   glycine + phenylacetyl-CoA → CoA + H+ + Phenylacetylglycine_phacgly  (cytosol) Closed in the default model.

14. Formation of 3-Hydroxy-3-Methyl-Glutarate
   H2O + HMG-CoA → CoA + H+ + 3-Hydroxy-3-Methyl-Glutarate  (cytosol)
   Evidence: PMID 11755680, 20470824

15. Formation of 3-Methyl-Glutarate
   H+ + NADPH + 3-Methyl-Glutaconate → NADP+ + 3-Methyl-Glutarate  (cytosol)
   Evidence: PMID 20882351, 21050883 Closed in the default model.

16. Formation of 3-Hydroxy-Isovalerate
   H2O + 3-Hydroxyisovaleryl Coenzyme A → CoA + H+ + 3-Hydroxyisovaleric Acid  (mitochondria)
   Evidence: PMID 4684367, 7116632 Closed in the default model.

17. MAR03206, EC 2.3.1.16
   2-methylacetoacetyl-CoA + CoA → acetyl-CoA + propanoyl-CoA  (mitochondria)
   Genes: HADHA and HADHB and ACAA2
   Evidence: PMID 10064897, 1121274, 15043762, 2575092, 6378901, 7958339

18. Acetylation of Isoleucine
   acetyl-CoA + isoleucine → CoA + H+ + Acetyl Isoleucine (Chemspider Id: 9964364)  (mitochondria)
   Evidence: PMID 24816252 Closed in the default model.

19. Acetylation of Leucine
   acetyl-CoA + leucine → CoA + H+ + N-Acetylleucine  (mitochondria)
   Evidence: PMID 24816252 Closed in the default model.

20. MAR03208, EC 6.4.1.3
   ATP + HCO3- + propanoyl-CoA → ADP + H+ + methylmalonyl-CoA + Pi  (mitochondria)
   Genes: PCCB and PCCA
   Evidence: PMID 2740237, 6765947

21. MAR03213, EC 5.1.99.1
   methylmalonyl-CoA → (R)-methylmalonyl-CoA  (mitochondria)
   Genes: MCEE
   Evidence: PMID 11481338, 2862845, 3071715, 13934211, 11481338

22. MAR03215, EC 5.4.99.2
   (R)-methylmalonyl-CoA → succinyl-CoA  (mitochondria)
   Genes: MMUT
   Evidence: PMID 2453061, 6124211, 9285782

23. MAR08787, EC 4.1.1.9
   H+ + methylmalonyl-CoA → CO2 + propanoyl-CoA  (mitochondria)
   Genes: MLYCD

24. MAR03211, EC 1.3.8.7
   propanoyl-CoA + ubiquinone → acrylyl-CoA + ubiquinol  (mitochondria)
   Genes: ACADM
   Evidence: PMID 10502673, 3597357, 4062874

25. MAR03796, EC 6.2.1.1, 6.2.1.17
   AMP + H+ + propanoyl-CoA → CoA + propinol adenylate  (mitochondria)
   Genes: ACSS3 or ACSS2 or ACSS1
   Evidence: PMID 10843999, 1924964, 2009071, 2884217, 7341659 Closed in the default model.

26. (S)-Methylmalonyl Coenzyme A Hydrolase, EC 3.1.2.17
   H2O + methylmalonyl-CoA → CoA + H+ + methylmalonate  (mitochondria)
   Evidence: PMID 3071714, 6885824 Closed in the default model.

27. MAR03763, EC 3.1.2.17, 1.2.1.18
   CoA + H+ + methylmalonate → (R)-methylmalonyl-CoA + H2O  (mitochondria)
   Genes: ALDH6A1
   Evidence: PMID 3071714, 6885824 Closed in the default model.

28. MAR03744, EC 2.6.1.42
   AKG + valine → 3-methyl-2-oxobutyrate + glutamate  (mitochondria)
   Genes: BCAT2
   Evidence: PMID 12234469, 12504794, 8938168, 9681479, 974100 Closed in the default model.

29. MAR03748, EC 1.2.1.25
   3-methyl-2-oxobutyrate + CoA + NAD+ → CO2 + isobutyryl-CoA + NADH  (mitochondria)
   Genes: BCKDHB and TMEM91 and BCKDHA

30. MAR06417, EC 2.3.1.168
   CoA + S-(2-methylpropanoyl)-dihydrolipoamide ⇌ dihydrolipoamide + isobutyryl-CoA  (mitochondria)
   Genes: DBT
   Evidence: PMID 9665099, 2699399, 9665099, 2699399

31. MAR03751, EC 1.3.8.1, 1.3.99.12
   isobutyryl-CoA + ubiquinone → methacrylyl-CoA + ubiquinol  (mitochondria)
   Genes: ACADS or ACADSB
   Evidence: PMID 12855692, 6401712, 6874697, 3597357 Closed in the default model.

32. MAR03753, EC 4.2.1.17
   H2O + methacrylyl-CoA → 3-hydroxyisobutyryl-CoA  (mitochondria)
   Genes: HADHA and EHHADH and ECHS1
   Evidence: PMID 10671535, 12467702

33. MAR03755, EC 3.1.2.4
   3-hydroxyisobutyryl-CoA + H2O → 3-hydroxyisobutyrate + CoA + H+  (mitochondria)
   Genes: HIBCH
   Evidence: PMID 11580916, 8188708

34. MAR03757, EC 1.1.1.31, 1.1.1.35
   3-hydroxyisobutyrate + NAD+ → 2-methyl-3-oxopropanoate + H+ + NADH  (mitochondria)
   Genes: HSD17B10 or HIBADH or HADH
   Evidence: PMID 10329704, 10989433, 16466957, 16794601, 6773478, 8313870, 8687463

35. MAR03761, EC 1.2.1.18
   2-methyl-3-oxopropanoate + CoA + NAD+ → (R)-methylmalonyl-CoA + H+ + NADH  (mitochondria)
   Genes: ALDH6A1
   Evidence: PMID 10989432, 2768248

36. MAR03795, EC 1.2.1.27
   2-methyl-3-oxopropanoate + CoA + NAD+ → CO2 + NADH + propanoyl-CoA  (mitochondria)
   Genes: ALDH6A1
   Evidence: PMID 10989432, 1527093, 2768248, 8120000 Closed in the default model.

37. MAR08088, EC 2.6.1.22
   2-methyl-3-oxopropanoate + glutamate ⇌ AKG + L-3-amino-isobutanoate  (mitochondria)
   Genes: ABAT

38. MAR03778, EC 2.6.1.42
   AKG + isoleucine → 2-oxo-3-methylvalerate + glutamate  (mitochondria)
   Genes: BCAT2
   Evidence: PMID 12234469, 12504794, 8938168, 9681479, 974100 Closed in the default model.

39. MAR06419, EC 1.2.4.4
   2-oxo-3-methylvalerate + H+ + lipoamide → CO2 + S-(2-methylbutanoyl)-dihydrolipoamide  (mitochondria)
   Genes: BCKDHB and TMEM91 and BCKDHA
   Evidence: PMID 11839747, 12387880, 15576032

40. MAR06420, EC 2.3.1.168
   CoA + S-(2-methylbutanoyl)-dihydrolipoamide → 2-methylbutyryl-CoA + dihydrolipoamide  (mitochondria)
   Genes: DBT
   Evidence: PMID 1943690

41. MAR03783, EC 1.3.8.1, 1.3.99.12
   2-methylbutyryl-CoA + ubiquinone → tiglyl-CoA + ubiquinol  (mitochondria)
   Genes: ACADS or ACADSB
   Evidence: PMID 6401712 Closed in the default model.

42. MAR03785, EC 4.2.1.17
   H2O + tiglyl-CoA → (S)-3-hydroxy-2-methylbutyryl-CoA  (mitochondria)
   Genes: HADHA and EHHADH and ECHS1
   Evidence: PMID 10671535, 12467702

43. MAR03823, EC 1.1.1.178, 1.1.1.35
   (S)-3-hydroxy-2-methylbutyryl-CoA + NAD+ ⇌ 2-methylacetoacetyl-CoA + H+ + NADH  (mitochondria)
   Genes: HSD17B10 or HADH
   Evidence: PMID 10329704, 7639524, 8687463

44. Formation of 2-Methyl-3-Hydroxy-Butyrate
   (S)-3-hydroxy-2-methylbutyryl-CoA + H2O → CoA + H+ + 2-Methyl-3-Hydroxy-Butyrate  (mitochondria)
   Evidence: PMID 10755375, 1861461, 8487503 Closed in the default model.

45. MAR03780, EC 1.2.1.25
   2-oxo-3-methylvalerate + CoA + NAD+ → 2-methylbutyryl-CoA + CO2 + NADH  (mitochondria)
   Genes: BCKDHB and TMEM91 and BCKDHA

46. MAR03792, EC 2.6.1.22, 2.6.1.40
   2-methyl-3-oxopropanoate + glutamate → AKG + D-3-amino-isobutanoate  (mitochondria)
   Genes: AGXT2 or ABAT
   Evidence: PMID 5773299 Closed in the default model.

47. MAR03765, EC 2.6.1.42, 2.6.1.6
   AKG + leucine → 4-methyl-2-oxopentanoate + glutamate  (mitochondria)
   Genes: BCAT2
   Evidence: PMID 12234469, 12504794, 8938168, 9681479, 974100 Closed in the default model.

48. MAR06421, EC 1.2.4.4
   4-methyl-2-oxopentanoate + H+ + lipoamide → CO2 + S-(3-methylbutanoyl)-dihydrolipoamide  (mitochondria)
   Genes: BCKDHB and TMEM91 and BCKDHA
   Evidence: PMID 11839747, 12387880, 15576032

49. MAR06422, EC 2.3.1.168
   CoA + S-(3-methylbutanoyl)-dihydrolipoamide → dihydrolipoamide + isovaleryl-CoA  (mitochondria)
   Genes: DBT
   Evidence: PMID 1943690

50. MAR03767, EC 1.2.1.25
   4-methyl-2-oxopentanoate + CoA + NAD+ → CO2 + isovaleryl-CoA + NADH  (mitochondria)
   Genes: BCKDHB and TMEM91 and BCKDHA

51. MAR03759, EC 1.2.1.3, 1.2.3.1
   2-methyl-3-oxopropanoate + H2O + NAD+ → 2 H+ + methylmalonate + NADH  (mitochondria)
   Genes: ALDH3A2 or ALDH2 or ALDH1B1 or AOX1 or ALDH9A1 or ALDH7A1
   Evidence: PMID 10947204, 10989432, 1527093, 16683190, 8120000, 8155713, 8634152, 9787093 Closed in the default model.

52. MAR06416, EC 1.2.4.4
   3-methyl-2-oxobutyrate + H+ + lipoamide → CO2 + S-(2-methylpropanoyl)-dihydrolipoamide  (mitochondria)
   Genes: BCKDHB and TMEM91 and BCKDHA
   Evidence: PMID 11839747, 12387880, 15576032

Subsystem: Valine, leucine, and isoleucine metabolism